One subsystem of 16bestgem Phaeodactylum tricornutum, a genome-scale metabolic model of Phaeodactylum tricornutum: 3 reactions and 3 genes.

- (2Z)-2-aminobut-2-enoate -> 2-iminobutanoate in the cytosol. RXN-15121, no gene assigned.
- 2-iminobutanoate + H2O + H+ -> 2-oxobutanoate + ammonium in the cytosol. RXN-15123, encoded by PHATRDRAFT_5702.
- glutathione + hypoglycin A -> hypoglycin B + L-cysteinylglycine in the cytosol. RXN-9157, encoded by (PHATRDRAFT_19513) or (PHATRDRAFT_44775).

Subsystem: hypoglycin biosynthesis